One subsystem of AGORA2 Eubacterium cellulosolvens LD2006, a genome-scale metabolic model of Eubacterium cellulosolvens LD2006, version 2.01: 14 reactions and 6 genes.

reaction | equation | compartment | EC | gene rule | PMID
aconitase (half-reaction A, Citrate hydro-lyase) | Citrate ⇌ cis-Aconitate + H2O | cytosol | 4.2.1.3 | - | -
aconitase (half-reaction B, Isocitrate hydro-lyase) | cis-Aconitate + H2O ⇌ Isocitrate | cytosol | 4.2.1.3 | - | -
isocitrate dehydrogenase NAD | Isocitrate + NAD+ ⇌ 2-Oxoglutarate + CO2 + NADH | cytosol | 1.1.1.41 | - | -
isocitrate dehydrogenase (NADP) | Isocitrate + NADP+ ⇌ 2-Oxoglutarate + CO2 + NADPH | cytosol | 1.1.1.42 | - | -
Oxaloacetate synthase, reversible | Citrate + CoA + H+ ⇌ Acetyl-CoA + H2O + Oxaloacetate | cytosol | 2.3.3.1, 2.3.3.3, 4.1.3.7 | T358_RS0113605 or T358_RS0103215 | -
Malate Dehydrogenase | L-malate + NAD+ ⇌ H+ + NADH + Oxaloacetate | cytosol | 1.1.1.299, 1.1.1.37 | - | -
phosphoenolpyruvate carboxykinase | ATP + Oxaloacetate ⇌ ADP + CO2 + Phosphoenolpyruvate | cytosol | 4.1.1.49 | T358_RS0105320 | -
succinate dehyrdogenase | FADH2 + Ubiquinone-8 ⇌ FAD + Ubiquinol-8 | cytosol | 1.3.99.1 | - | -
fumarate reductase | Fumarate + Menaquinol 8 → Menaquinone 8 + Succinate | cytosol | 1.3.99.1 | unknown gene and T358_RS0103075 and unknown genes | -
succinate dehydrogenase | FAD + Succinate ⇌ FADH2 + Fumarate | cytosol | 1.3.5.2 | T358_RS0103075 | -
fumarate reductase | 2-Demethylmenaquinol 8 + Fumarate → 2-Demethylmenaquinone 8 + Succinate | cytosol | 1.3.99.1 | unknown genes and T358_RS0103075 | -
succinate dehydrogenase (irreversible) | Ubiquinone-8 + Succinate → Fumarate + Ubiquinol-8 | cytosol | 1.3.5.2 | T358_RS0103075 and unknown genes | -
fumarate reductase | Fumarate + Ubiquinol-8 → Ubiquinone-8 + Succinate | cytosol | 1.3.99.1 | - | -
Fumarase | Fumarate + H2O ⇌ L-malate | cytosol | 4.2.1.2 | T358_RS0107055 or T358_RS0107050 | -

Subsystem: Citric acid cycle